iCyp752 (Fxe/biomodels): Reactions with no subsystem (part 1 of 2)
Organism: an organism or community that the file does not name
264 reactions and 155 genes.

1. L-erythro-4-Hydroxyglutamate:2-oxoglutarate aminotransferase (rxn02339), EC 2.6.1.1
   2-Oxoglutarate + 4-Hydroxy-L-glutamate → L-Glutamate + 4-Hydroxy-2-oxoglutarate  (cytosol)
   Genes: PCC8801_1196 or PCC8801_2331

2. 10-Formyltetrahydrofolate:L-glutamate ligase (ADP-forming) (rxn01210), EC 6.3.2.17
   L-Glutamate + ATP + 10-Formyltetrahydrofolate → H+ + ADP + Phosphate + 10-Formyl-THF-L-glutamate  (cytosol)
   Genes: ((PCC8801_0569 and PCC8801_0568 and PCC8801_0567) and (PCC8801_2013)) or ((PCC8801_0569 and PCC8801_0568 and PCC8801_0567) and (PCC8801_3841))

3. glutamate-5-semialdehyde dehydrogenase (rxn09412), EC 1.2.1.41
   NADH + L-Glutamyl 5-phosphate → NAD + Phosphate + L-Glutamate5-semialdehyde  (cytosol)
   Genes: (PCC8801_2022) or (PCC8801_1762)

4. D1-pyrroline-5-carboxylate dehydrogenase, mitochondrial (rxn09487), EC 1.5.1.12
   H2O + NADP + L-Glutamate5-semialdehyde → L-Glutamate + 2 H+ + NADPH  (cytosol)
   Genes: PCC8801_0117

5. Carbonic acid hydro-lyase (CA), EC 4.2.1.1
   H+ + H2CO3 ⇌ H2O + CO2  (carboxysome)
   Genes: PCC8801_4126 or PCC8801_3166 or PCC8801_4248

6. citrate hydro-lyase (rxn00973), EC 4.2.1.3
   Citrate ⇌ Isocitrate  (cytosol)
   Genes: PCC8801_1881

7. cytosine 5-methyltransferase (rxn09888), EC 2.1.1.37
   S-Adenosyl-L-methionine + Cytosine ⇌ H+ + S-Adenosyl-homocysteine + 5-Methylcytosine  (cytosol)
   Genes: PCC8801_2793 or PCC8801_0084 or PCC8801_0989

8. precorrin-6Y C5,15-methyltransferase (decarboxylating) (rxn04051), EC 2.1.1.132
   2 S-Adenosyl-L-methionine + Cobalt-precorrin 6B ⇌ H+ + CO2 + 2 S-Adenosyl-homocysteine + Cobalt-precorrin 8  (cytosol)
   Genes: PCC8801_1478

9. precorrin-5 C1-methyltransferase (rxn04049), EC 2.1.1.-
   H2O + S-Adenosyl-L-methionine + Cobalt-precorrin 5 ⇌ 2 H+ + S-Adenosyl-homocysteine + Acetaldehyde + Cobalt-precorrin 6  (cytosol)
   Genes: PCC8801_2376 or PCC8801_2205 or PCC8801_2363 or PCC8801_2084 or PCC8801_2496

10. S-Adenosyl-L-methionine:protein-L-isoaspartate O-methyltransferase (rxn06614), EC 2.1.1.77
   S-Adenosyl-L-methionine + Protein L-isoaspartate ⇌ S-Adenosyl-homocysteine + Protein L-isoaspartate methyl ester  (cytosol)
   Genes: PCC8801_3760

11. S-Adenosyl-L-methionine:tRNA (guanine-N1-)-methyltransferase (rxn11548), EC 2.1.1.31
   S-Adenosyl-L-methionine + tRNA guanine ⇌ H+ + S-Adenosyl-homocysteine + tRNA containing N1-methylguanine  (cytosol)
   Genes: PCC8801_0958

12. S-Adenosyl-L-methionine:tRNA (guanine-N7-)-methyltransferase (rxn11550), EC 2.1.1.33
   S-Adenosyl-L-methionine + tRNA guanine ⇌ S-Adenosyl-homocysteine + tRNA containing N7-methylguanine  (cytosol)
   Genes: PCC8801_3825

13. Hexadecanoyl-ACP desaturase (n-C16:0ACP -> n-C16:1ACP) (DESAT161_ACP), EC 1.14.19.2
   H+ + NADPH + O2 + hexadecanoyl-acp → 2 H2O + NADP + Hexadecenoyl-ACP  (cytosol)
   Genes: PCC8801_0640

14. 1-hexadec-7-enoyl-sn-glycerol 3-phosphate O-acyltransferase (n-C16:1) (rxn08087), EC 2.3.1.51
   Hexadecenoyl-ACP + 1-hexadec-9-enoyl-sn-glycerol 3-phosphate → ACP + 1,2-dihexadec-9-enoyl-sn-glycerol 3-phosphate  (cytosol)
   Genes: PCC8801_1274

15. Hexadecenoyl-ACP reductase (rxnAAred), EC 1.2.1.80
   NADH + H+ + Hexadecenoyl-ACP ⇌ NAD + ACP + cis11hdl  (cytosol)
   Genes: PCC8801_0872

16. Hexadecenal Decarbonylase (rxnAlDca), EC 4.1.99.5
   2 H+ + 2 NADPH + O2 + cis11hdl ⇌ H2O + 2 NADP + Formate + Pentadecane  (cytosol)
   Genes: PCC8801_0455

17. Octadecanal Decarbonylase (rxnAlDcahep), EC 4.1.99.5
   2 H+ + 2 NADPH + O2 + Octadecanal ⇌ H2O + 2 NADP + Formate + Heptadecane  (cytosol)
   Genes: PCC8801_0455

18. UDP-2,3-bis(3-hydroxytetradecanoyl)glucosamine  acyl transferase (UGSAT)
   H+ + ACP + UDP-2,3-bis(3-hydroxytetradecanoyl)glucosamine ⇌ HMA + UDP-3-O-(beta-hydroxymyristoyl)-D-glucosamine  (cytosol)
   Genes: PCC8801_1516

19. Octadecanyl-ACP reductase (rxnAAredhep), EC 1.2.1.80
   NADH + H+ + Stearoyl-[acyl-carrier protein] ⇌ NAD + ACP + Octadecanal  (cytosol)
   Genes: PCC8801_0872

20. CDP-diacylglycerol synthetase (n-C16:1) (rxn08310), EC 2.7.7.41
   CTP + 1,2-dihexadec-9-enoyl-sn-glycerol 3-phosphate → PPi + CDP-1,2-dihexadec-9-enoylglycerol  (cytosol)
   Genes: PCC8801_2232

21. Phosphatidylglycerol synthase (n-C16:1) (rxn09112), EC 2.7.8.5
   Glycerol-3-phosphate + CDP-1,2-dihexadec-9-enoylglycerol → CMP + Phosphatidylglycerophosphate dihexadec-9-enoyl  (cytosol)
   Genes: PCC8801_3833

22. phosphatidylglycerol phosphate phosphatase (n-C16:1) (rxn09105), EC 3.1.3.27
   H2O + Phosphatidylglycerophosphate dihexadec-9-enoyl → H+ + Phosphate + Phosphatidylglycerol dihexadec-9-enoyl  (cytosol)
   Genes: PCC8801_0746

23. Biomass Formation Dark Phase
   30 H2O + 0.01592 NAD + 0.0005083 NADH + 30.1208 ATP + 0.001715 AMP + 1.286e-05 NADP + 0.0007349 NADPH + 0.14358 L-Alanyl-tRNA + 0.0727646 Asn-tRNA(Asn) + 0.0742772 L-Aspartyl-tRNA(Asp) + 0.01531 UDP-glucose + 0.120776 UTP + 0.074024 CTP + 0.033728 TTP + 0.003736 Acetyl-CoA + 0.008573 CoA + 0.0504848 L-Arginyl-tRNA + 0.0765566 L-Prolyl-tRNA(Pro) + 0.001041 FAD + 0.001408 Succinyl-CoA + 0.0160947 L-Cysteinyl-tRNA(Cys) + 0.0260067 L-Methionyl-tRNA + 0.001076 10-Formyltetrahydrofolate + 0.074024 GTP + 0.001076 5-10-Methylenetetrahydrofolate + 0.0695168 Gln-tRNA(Gln) + 0.0878717 L-Glutamyl-tRNA-Glu + 0.166772 Glycyl-tRNA(Gly) + 0.118381 L-Seryl-tRNA(Ser) + 0.0942921 L-Threonyl-tRNA(Thr) + 0.0238794 L-Histidyl-tRNA(His) + 0.000108673 1,2-Diacyl-3-beta-D-galactosyl-sn-glycerol (n-C14) + 2.2416e-05 Digalactosyl-diacylglycerol(n-C14) + 0.000999789 1,2-Diacyl-3-beta-D-galactosyl-sn-glycerol (n-C16) + 0.000206227 Digalactosyl-diacylglycerol(n-C16) + 0.000152142 1,2-Diacyl-3-beta-D-galactosyl-sn-glycerol (n-C16:1) + 3.13824e-05 Digalactosyl-diacylglycerol(n-C16:1) + 2.17345e-05 1,2-Diacyl-3-beta-D-galactosyl-sn-glycerol (n-C18:0) + 4.4832e-06 Digalactosyl-diacylglycerol(n-C18:0) + 8.69382e-05 1,2-Diacyl-3-beta-D-galactosyl-sn-glycerol (n-C18:1) + 1.79328e-05 Digalactosyl-diacylglycerol(n-C18:1) + 0.000108673 1,2-Diacyl-3-beta-D-galactosyl-sn-glycerol (n-C18:2) + 2.2416e-05 Digalactosyl-diacylglycerol(n-C18:2) + 0.000695505 1,2-Diacyl-3-beta-D-galactosyl-sn-glycerol (n-C18:3) + 0.000143462 Digalactosyl-diacylglycerol(n-C18:3) + 2.97684e-05 Phosphatidylglycerol (dioctadec-9-12-dienoyl, n-C18:2) + 0.000190518 Phosphatidylglycerol (dioctadec-9-12-15-trienoyl, n-C18:3) + 2.97684e-05 Phosphatidylglycerol ditetradecanoyl + 0.00027387 Phosphatidylglycerol dihexadecanoyl + 4.16758e-05 Phosphatidylglycerol dihexadec-9-enoyl + 5.95369e-06 Phosphatidylglycerol dioctadecanoyl + 2.38147e-05 Phosphatidylglycerol dioctadec-11-enoyl + 0.0746985 L-Lysyl-tRNA + 0.292671 dTDP-rhamnose + 0.000580869 Chlorophyll a + 0.000308517 (3Z)-Phycocyanobilin + 0.033728 dATP + 0.020672 dCTP + 0.020672 dGTP + 0.4114 Glycogen + 0.0354079 L-Tyrosyl-tRNA(Tyr) + 0.0488713 L-Phenylalanyl-tRNA(Phe) + 0.013654 L-Tryptophanyl-tRNA(Trp) + 0.111643 L-Isoleucyl-tRNA(Ile) + 0.164565 L-Leucyl-tRNA + 0.101207 L-Valyl-tRNA(Val) + 0.000657139 beta-Carotene + 0.000310088 Zeaxanthin + 0.000232391 (3R,2'S)-Myxol 2'-(2,4-di-O-methyl-alpha-L-fucoside) + 0.08798 Cyanophycin dimer + 1.84708e-05 Sulfoquinovosyldiacylglycerol (n-C14:0) + 0.000169931 Sulfoquinovosyldiacylglycerol (n-C16:0) + 2.58591e-05 Sulfoquinovosyldiacylglycerol (n-C16:1) + 3.69415e-06 Sulfoquinovosyldiacylglycerol (n-C18:0) + 1.47766e-05 Sulfoquinovosyldiacylglycerol (n-C18:1) + 1.84708e-05 Sulfoquinovosyldiacylglycerol (n-C18:2) + 0.000118213 Sulfoquinovosyldiacylglycerol (n-C18:3) + 0.000320229 Echinenone → 30 ADP + 30 Phosphate + 0.14358 tRNA(Ala) + 0.0727646 tRNA(Asn) + 0.0742772 tRNA(Asp) + 0.0504848 tRNA(Arg) + 0.0765566 tRNA(Pro) + 0.0160947 tRNA(Cys) + 0.0260067 tRNA(Met) + 0.0695168 tRNA(Gln) + 0.0878717 tRNA-Glu + 0.166772 tRNA(Gly) + 0.118381 tRNA(Ser) + 0.0942921 tRNA(Thr) + 0.0238794 tRNA(His) + 0.0746985 tRNA(Lys) + 0.0354079 tRNA(Tyr) + 0.0488713 tRNA(Phe) + 0.013654 tRNA(Trp) + 0.111643 tRNA(Ile) + 0.164565 tRNA(Leu) + 0.101207 tRNA(Val)  (cytosol)

24. Lysyl-tRNA synthetase (rxn08857), EC 6.1.1.6
   ATP + L-Lysine + tRNA(Lys) → PPi + AMP + L-Lysyl-tRNA  (cytosol)
   Genes: PCC8801_0856

25. Biomass Formation Dark Phase
   30 H2O + 0.01592 NAD + 0.0005083 NADH + 30.1208 ATP + 0.001715 AMP + 1.286e-05 NADP + 0.0007349 NADPH + 0.273906 L-Alanyl-tRNA + 0.138812 Asn-tRNA(Asn) + 0.141698 L-Aspartyl-tRNA(Asp) + 0.01531 UDP-glucose + 0.120776 UTP + 0.074024 CTP + 0.033728 TTP + 0.003736 Acetyl-CoA + 0.008573 CoA + 0.0963094 L-Arginyl-tRNA + 0.146046 L-Prolyl-tRNA(Pro) + 0.001041 FAD + 0.001408 Succinyl-CoA + 0.0307037 L-Cysteinyl-tRNA(Cys) + 0.0496129 L-Methionyl-tRNA + 0.001076 10-Formyltetrahydrofolate + 0.074024 GTP + 0.001076 5-10-Methylenetetrahydrofolate + 0.132617 Gln-tRNA(Gln) + 0.167632 L-Glutamyl-tRNA-Glu + 0.318149 Glycyl-tRNA(Gly) + 0.225835 L-Seryl-tRNA(Ser) + 0.17988 L-Threonyl-tRNA(Thr) + 0.0455546 L-Histidyl-tRNA(His) + 0.000108673 1,2-Diacyl-3-beta-D-galactosyl-sn-glycerol (n-C14) + 2.2416e-05 Digalactosyl-diacylglycerol(n-C14) + 0.000999789 1,2-Diacyl-3-beta-D-galactosyl-sn-glycerol (n-C16) + 0.000206227 Digalactosyl-diacylglycerol(n-C16) + 0.000152142 1,2-Diacyl-3-beta-D-galactosyl-sn-glycerol (n-C16:1) + 3.13824e-05 Digalactosyl-diacylglycerol(n-C16:1) + 2.17345e-05 1,2-Diacyl-3-beta-D-galactosyl-sn-glycerol (n-C18:0) + 4.4832e-06 Digalactosyl-diacylglycerol(n-C18:0) + 8.69382e-05 1,2-Diacyl-3-beta-D-galactosyl-sn-glycerol (n-C18:1) + 1.79328e-05 Digalactosyl-diacylglycerol(n-C18:1) + 0.000108673 1,2-Diacyl-3-beta-D-galactosyl-sn-glycerol (n-C18:2) + 2.2416e-05 Digalactosyl-diacylglycerol(n-C18:2) + 0.000695505 1,2-Diacyl-3-beta-D-galactosyl-sn-glycerol (n-C18:3) + 0.000143462 Digalactosyl-diacylglycerol(n-C18:3) + 2.97684e-05 Phosphatidylglycerol (dioctadec-9-12-dienoyl, n-C18:2) + 0.000190518 Phosphatidylglycerol (dioctadec-9-12-15-trienoyl, n-C18:3) + 2.97684e-05 Phosphatidylglycerol ditetradecanoyl + 0.00027387 Phosphatidylglycerol dihexadecanoyl + 4.16758e-05 Phosphatidylglycerol dihexadec-9-enoyl + 5.95369e-06 Phosphatidylglycerol dioctadecanoyl + 2.38147e-05 Phosphatidylglycerol dioctadec-11-enoyl + 0.142502 L-Lysyl-tRNA + 0.292671 dTDP-rhamnose + 0.00119755 Chlorophyll a + 0.000911914 (3Z)-Phycocyanobilin + 0.033728 dATP + 0.020672 dCTP + 0.020672 dGTP + 0.4114 Glycogen + 0.0675473 L-Tyrosyl-tRNA(Tyr) + 0.0932313 L-Phenylalanyl-tRNA(Phe) + 0.0260477 L-Tryptophanyl-tRNA(Trp) + 0.21298 L-Isoleucyl-tRNA(Ile) + 0.31394 L-Leucyl-tRNA + 0.193071 L-Valyl-tRNA(Val) + 0.000864265 beta-Carotene + 0.000407825 Zeaxanthin + 0.000305639 (3R,2'S)-Myxol 2'-(2,4-di-O-methyl-alpha-L-fucoside) + 0.08798 Cyanophycin dimer + 1.84708e-05 Sulfoquinovosyldiacylglycerol (n-C14:0) + 0.000169931 Sulfoquinovosyldiacylglycerol (n-C16:0) + 2.58591e-05 Sulfoquinovosyldiacylglycerol (n-C16:1) + 3.69415e-06 Sulfoquinovosyldiacylglycerol (n-C18:0) + 1.47766e-05 Sulfoquinovosyldiacylglycerol (n-C18:1) + 1.84708e-05 Sulfoquinovosyldiacylglycerol (n-C18:2) + 0.000118213 Sulfoquinovosyldiacylglycerol (n-C18:3) + 0.000421163 Echinenone → 30 ADP + 30 Phosphate + 0.273906 tRNA(Ala) + 0.138812 tRNA(Asn) + 0.141698 tRNA(Asp) + 0.0963094 tRNA(Arg) + 0.146046 tRNA(Pro) + 0.0307037 tRNA(Cys) + 0.0496129 tRNA(Met) + 0.132617 tRNA(Gln) + 0.167632 tRNA-Glu + 0.318149 tRNA(Gly) + 0.225835 tRNA(Ser) + 0.17988 tRNA(Thr) + 0.0455546 tRNA(His) + 0.142502 tRNA(Lys) + 0.0675473 tRNA(Tyr) + 0.0932313 tRNA(Phe) + 0.0260477 tRNA(Trp) + 0.21298 tRNA(Ile) + 0.31394 tRNA(Leu) + 0.193071 tRNA(Val)  (cytosol)

26. Biomass Formation Light Phase
   30 H2O + 0.01592 NAD + 0.0005083 NADH + 30.1208 ATP + 0.001715 AMP + 1.286e-05 NADP + 0.0007349 NADPH + 0.14358 L-Alanyl-tRNA + 0.0727646 Asn-tRNA(Asn) + 0.0742772 L-Aspartyl-tRNA(Asp) + 0.01531 UDP-glucose + 0.120776 UTP + 0.074024 CTP + 0.033728 TTP + 0.003736 Acetyl-CoA + 0.008573 CoA + 0.0504848 L-Arginyl-tRNA + 0.0765566 L-Prolyl-tRNA(Pro) + 0.001041 FAD + 0.001408 Succinyl-CoA + 0.0160947 L-Cysteinyl-tRNA(Cys) + 0.0260067 L-Methionyl-tRNA + 0.001076 10-Formyltetrahydrofolate + 0.074024 GTP + 0.001076 5-10-Methylenetetrahydrofolate + 0.0695168 Gln-tRNA(Gln) + 0.0878717 L-Glutamyl-tRNA-Glu + 0.166772 Glycyl-tRNA(Gly) + 0.118381 L-Seryl-tRNA(Ser) + 0.0942921 L-Threonyl-tRNA(Thr) + 0.0238794 L-Histidyl-tRNA(His) + 0.000108673 1,2-Diacyl-3-beta-D-galactosyl-sn-glycerol (n-C14) + 2.2416e-05 Digalactosyl-diacylglycerol(n-C14) + 0.000999789 1,2-Diacyl-3-beta-D-galactosyl-sn-glycerol (n-C16) + 0.000206227 Digalactosyl-diacylglycerol(n-C16) + 0.000152142 1,2-Diacyl-3-beta-D-galactosyl-sn-glycerol (n-C16:1) + 3.13824e-05 Digalactosyl-diacylglycerol(n-C16:1) + 2.17345e-05 1,2-Diacyl-3-beta-D-galactosyl-sn-glycerol (n-C18:0) + 4.4832e-06 Digalactosyl-diacylglycerol(n-C18:0) + 8.69382e-05 1,2-Diacyl-3-beta-D-galactosyl-sn-glycerol (n-C18:1) + 1.79328e-05 Digalactosyl-diacylglycerol(n-C18:1) + 0.000108673 1,2-Diacyl-3-beta-D-galactosyl-sn-glycerol (n-C18:2) + 2.2416e-05 Digalactosyl-diacylglycerol(n-C18:2) + 0.000695505 1,2-Diacyl-3-beta-D-galactosyl-sn-glycerol (n-C18:3) + 0.000143462 Digalactosyl-diacylglycerol(n-C18:3) + 2.97684e-05 Phosphatidylglycerol (dioctadec-9-12-dienoyl, n-C18:2) + 0.000190518 Phosphatidylglycerol (dioctadec-9-12-15-trienoyl, n-C18:3) + 2.97684e-05 Phosphatidylglycerol ditetradecanoyl + 0.00027387 Phosphatidylglycerol dihexadecanoyl + 4.16758e-05 Phosphatidylglycerol dihexadec-9-enoyl + 5.95369e-06 Phosphatidylglycerol dioctadecanoyl + 2.38147e-05 Phosphatidylglycerol dioctadec-11-enoyl + 0.0746985 L-Lysyl-tRNA + 0.292671 dTDP-rhamnose + 0.00102855 Chlorophyll a + 0.000806234 (3Z)-Phycocyanobilin + 0.033728 dATP + 0.020672 dCTP + 0.020672 dGTP + 0.4114 Glycogen + 0.0354079 L-Tyrosyl-tRNA(Tyr) + 0.0488713 L-Phenylalanyl-tRNA(Phe) + 0.013654 L-Tryptophanyl-tRNA(Trp) + 0.111643 L-Isoleucyl-tRNA(Ile) + 0.164565 L-Leucyl-tRNA + 0.101207 L-Valyl-tRNA(Val) + 0.000722704 beta-Carotene + 0.000341026 Zeaxanthin + 0.000255578 (3R,2'S)-Myxol 2'-(2,4-di-O-methyl-alpha-L-fucoside) + 0.08798 Cyanophycin dimer + 1.84708e-05 Sulfoquinovosyldiacylglycerol (n-C14:0) + 0.000169931 Sulfoquinovosyldiacylglycerol (n-C16:0) + 2.58591e-05 Sulfoquinovosyldiacylglycerol (n-C16:1) + 3.69415e-06 Sulfoquinovosyldiacylglycerol (n-C18:0) + 1.47766e-05 Sulfoquinovosyldiacylglycerol (n-C18:1) + 1.84708e-05 Sulfoquinovosyldiacylglycerol (n-C18:2) + 0.000118213 Sulfoquinovosyldiacylglycerol (n-C18:3) + 0.000352179 Echinenone → 30 ADP + 30 Phosphate + 0.14358 tRNA(Ala) + 0.0727646 tRNA(Asn) + 0.0742772 tRNA(Asp) + 0.0504848 tRNA(Arg) + 0.0765566 tRNA(Pro) + 0.0160947 tRNA(Cys) + 0.0260067 tRNA(Met) + 0.0695168 tRNA(Gln) + 0.0878717 tRNA-Glu + 0.166772 tRNA(Gly) + 0.118381 tRNA(Ser) + 0.0942921 tRNA(Thr) + 0.0238794 tRNA(His) + 0.0746985 tRNA(Lys) + 0.0354079 tRNA(Tyr) + 0.0488713 tRNA(Phe) + 0.013654 tRNA(Trp) + 0.111643 tRNA(Ile) + 0.164565 tRNA(Leu) + 0.101207 tRNA(Val)  (cytosol)

27. Biomass Formation Light Phase
   30 H2O + 0.01592 NAD + 0.0005083 NADH + 30.1208 ATP + 0.001715 AMP + 1.286e-05 NADP + 0.0007349 NADPH + 0.273906 L-Alanyl-tRNA + 0.138812 Asn-tRNA(Asn) + 0.141698 L-Aspartyl-tRNA(Asp) + 0.01531 UDP-glucose + 0.120776 UTP + 0.074024 CTP + 0.033728 TTP + 0.003736 Acetyl-CoA + 0.008573 CoA + 0.0963094 L-Arginyl-tRNA + 0.146046 L-Prolyl-tRNA(Pro) + 0.001041 FAD + 0.001408 Succinyl-CoA + 0.0307037 L-Cysteinyl-tRNA(Cys) + 0.0496129 L-Methionyl-tRNA + 0.001076 10-Formyltetrahydrofolate + 0.074024 GTP + 0.001076 5-10-Methylenetetrahydrofolate + 0.132617 Gln-tRNA(Gln) + 0.167632 L-Glutamyl-tRNA-Glu + 0.318149 Glycyl-tRNA(Gly) + 0.225835 L-Seryl-tRNA(Ser) + 0.17988 L-Threonyl-tRNA(Thr) + 0.0455546 L-Histidyl-tRNA(His) + 0.000108673 1,2-Diacyl-3-beta-D-galactosyl-sn-glycerol (n-C14) + 2.2416e-05 Digalactosyl-diacylglycerol(n-C14) + 0.000999789 1,2-Diacyl-3-beta-D-galactosyl-sn-glycerol (n-C16) + 0.000206227 Digalactosyl-diacylglycerol(n-C16) + 0.000152142 1,2-Diacyl-3-beta-D-galactosyl-sn-glycerol (n-C16:1) + 3.13824e-05 Digalactosyl-diacylglycerol(n-C16:1) + 2.17345e-05 1,2-Diacyl-3-beta-D-galactosyl-sn-glycerol (n-C18:0) + 4.4832e-06 Digalactosyl-diacylglycerol(n-C18:0) + 8.69382e-05 1,2-Diacyl-3-beta-D-galactosyl-sn-glycerol (n-C18:1) + 1.79328e-05 Digalactosyl-diacylglycerol(n-C18:1) + 0.000108673 1,2-Diacyl-3-beta-D-galactosyl-sn-glycerol (n-C18:2) + 2.2416e-05 Digalactosyl-diacylglycerol(n-C18:2) + 0.000695505 1,2-Diacyl-3-beta-D-galactosyl-sn-glycerol (n-C18:3) + 0.000143462 Digalactosyl-diacylglycerol(n-C18:3) + 2.97684e-05 Phosphatidylglycerol (dioctadec-9-12-dienoyl, n-C18:2) + 0.000190518 Phosphatidylglycerol (dioctadec-9-12-15-trienoyl, n-C18:3) + 2.97684e-05 Phosphatidylglycerol ditetradecanoyl + 0.00027387 Phosphatidylglycerol dihexadecanoyl + 4.16758e-05 Phosphatidylglycerol dihexadec-9-enoyl + 5.95369e-06 Phosphatidylglycerol dioctadecanoyl + 2.38147e-05 Phosphatidylglycerol dioctadec-11-enoyl + 0.142502 L-Lysyl-tRNA + 0.292671 dTDP-rhamnose + 0.00196981 Chlorophyll a + 0.00144372 (3Z)-Phycocyanobilin + 0.033728 dATP + 0.020672 dCTP + 0.020672 dGTP + 0.4114 Glycogen + 0.0675473 L-Tyrosyl-tRNA(Tyr) + 0.0932313 L-Phenylalanyl-tRNA(Phe) + 0.0260477 L-Tryptophanyl-tRNA(Trp) + 0.21298 L-Isoleucyl-tRNA(Ile) + 0.31394 L-Leucyl-tRNA + 0.193071 L-Valyl-tRNA(Val) + 0.000961122 beta-Carotene + 0.00045353 Zeaxanthin + 0.000339892 (3R,2'S)-Myxol 2'-(2,4-di-O-methyl-alpha-L-fucoside) + 0.08798 Cyanophycin dimer + 1.84708e-05 Sulfoquinovosyldiacylglycerol (n-C14:0) + 0.000169931 Sulfoquinovosyldiacylglycerol (n-C16:0) + 2.58591e-05 Sulfoquinovosyldiacylglycerol (n-C16:1) + 3.69415e-06 Sulfoquinovosyldiacylglycerol (n-C18:0) + 1.47766e-05 Sulfoquinovosyldiacylglycerol (n-C18:1) + 1.84708e-05 Sulfoquinovosyldiacylglycerol (n-C18:2) + 0.000118213 Sulfoquinovosyldiacylglycerol (n-C18:3) + 0.000468362 Echinenone → 30 ADP + 30 Phosphate + 0.273906 tRNA(Ala) + 0.138812 tRNA(Asn) + 0.141698 tRNA(Asp) + 0.0963094 tRNA(Arg) + 0.146046 tRNA(Pro) + 0.0307037 tRNA(Cys) + 0.0496129 tRNA(Met) + 0.132617 tRNA(Gln) + 0.167632 tRNA-Glu + 0.318149 tRNA(Gly) + 0.225835 tRNA(Ser) + 0.17988 tRNA(Thr) + 0.0455546 tRNA(His) + 0.142502 tRNA(Lys) + 0.0675473 tRNA(Tyr) + 0.0932313 tRNA(Phe) + 0.0260477 tRNA(Trp) + 0.21298 tRNA(Ile) + 0.31394 tRNA(Leu) + 0.193071 tRNA(Val)  (cytosol)

28. Phosphatidate phosphatase (n-C16:1) (rxn09066), EC 3.1.3.4
   H2O + 1,2-dihexadec-9-enoyl-sn-glycerol 3-phosphate → H+ + Phosphate + 1,2-Diacyl-sn-glycerol dihexadec-9-enoyl  (cytosol)
   Genes: PCC8801_4382

29. Galactosyltransferase (n-C16:1) (GaT_161), EC 2.4.1.6
   UDP-galactose + 1,2-Diacyl-sn-glycerol dihexadec-9-enoyl → H+ + UDP + 1,2-Diacyl-3-beta-D-galactosyl-sn-glycerol (n-C16:1)  (cytosol)
   Genes: PCC8801_2385

30. Digalactosyldiacylglycerol synthase (n-C16:1) (DGaS_161), EC 2.4.1.241
   UDP-galactose + 1,2-Diacyl-3-beta-D-galactosyl-sn-glycerol (n-C16:1) → UDP + Digalactosyl-diacylglycerol(n-C16:1)  (cytosol)
   Genes: PCC8801_2385

31. diacylglycerol kinase (n-C16:1) (rxn08298), EC 2.7.1.107
   ATP + 1,2-Diacyl-sn-glycerol dihexadec-9-enoyl → ADP + 1,2-dihexadec-9-enoyl-sn-glycerol 3-phosphate  (cytosol)
   Genes: PCC8801_2274

32. Sulfoquinovosyltransferase (n-C16:1) (SQVT_161), EC 2.4.1.-
   H2O + UDP-6-sulfoquinovose + 1,2-Diacyl-sn-glycerol dihexadec-9-enoyl → H+ + UDP + Sulfoquinovosyldiacylglycerol (n-C16:1)  (cytosol)
   Genes: PCC8801_3612

33. glycerol-3-phosphate acyltransferase (C16:1) (rxn08550), EC 2.3.1.15
   Hexadecenoyl-ACP + Glycerol-3-phosphate → ACP + 1-hexadec-9-enoyl-sn-glycerol 3-phosphate  (cytosol)
   Genes: PCC8801_2827

34. Lysophospholipase L1 (2-acylglycerophosphotidate, n-C16:1) (periplasm) (rxn08800), EC 3.1.1.5
   H2O + 1-hexadec-9-enoyl-sn-glycerol 3-phosphate ⇌ H+ + Glycerol-3-phosphate + hexadecenoate  (cytosol)
   Genes: PCC8801_3417

35. glycerol-3-phosphate acyltransferase (C18:2) (G3P_AT182), EC 2.3.1.15
   Glycerol-3-phosphate + Octadecynoyl-ACP → ACP + 1-octadec-9-12-dienoyl-sn-glycerol 3-phosphate  (cytosol)
   Genes: PCC8801_2827

36. Linoleoyl-G3P O-acyltransferase (n-C18:2) (AG3P_OAT182), EC 2.3.1.51
   Octadecynoyl-ACP + 1-octadec-9-12-dienoyl-sn-glycerol 3-phosphate → ACP + 1,2-dioctadec-9-12-dienoyl-sn-glycerol 3-phosphate  (cytosol)
   Genes: PCC8801_1274

37. CDP-diacylglycerol synthetase (n-C18:2) (CDGS_182), EC 2.7.7.41
   CTP + 1,2-dioctadec-9-12-dienoyl-sn-glycerol 3-phosphate → PPi + CDP-1,2-dioctadec-9-12-dienoylglycerol  (cytosol)
   Genes: PCC8801_2232

38. Phosphatidylglycerol synthase (n-C16:0) (PGPS_182), EC 2.7.8.5
   Glycerol-3-phosphate + CDP-1,2-dioctadec-9-12-dienoylglycerol → Phosphatidylglycerophosphate (dioctadec-9-12-dienoyl, n-C18:2) + CMP  (cytosol)
   Genes: PCC8801_3833

39. phosphatidylglycerol phosphate phosphatase (n-C18:2) (PGP_Phos182), EC 3.1.3.27
   H2O + Phosphatidylglycerophosphate (dioctadec-9-12-dienoyl, n-C18:2) → H+ + Phosphate + Phosphatidylglycerol (dioctadec-9-12-dienoyl, n-C18:2)  (cytosol)
   Genes: PCC8801_0746

40. Phosphatidate phosphatase (n-C18:2) (P_Phos182), EC 3.1.3.4
   H2O + 1,2-dioctadec-9-12-dienoyl-sn-glycerol 3-phosphate → H+ + Phosphate + cp_DLiGl  (cytosol)
   Genes: PCC8801_4382

41. diacylglycerol kinase (n-C18:2) (DAGK182), EC 2.7.1.107
   ATP + cp_DLiGl → ADP + 1,2-dioctadec-9-12-dienoyl-sn-glycerol 3-phosphate  (cytosol)
   Genes: PCC8801_2274

42. Galactosyltransferase (n-C18:2) (GaT_182), EC 2.4.1.6
   UDP-galactose + cp_DLiGl → H+ + UDP + 1,2-Diacyl-3-beta-D-galactosyl-sn-glycerol (n-C18:2)  (cytosol)
   Genes: PCC8801_2385

43. Digalactosyldiacylglycerol synthase (n-C18:2) (DGaS_182), EC 2.4.1.241
   UDP-galactose + 1,2-Diacyl-3-beta-D-galactosyl-sn-glycerol (n-C18:2) → UDP + Digalactosyl-diacylglycerol(n-C18:2)  (cytosol)
   Genes: PCC8801_2385

44. Sulfoquinovosyltransferase (n-C18:2) (SQVT_182), EC 2.4.1.-
   H2O + UDP-6-sulfoquinovose + cp_DLiGl → H+ + UDP + Sulfoquinovosyldiacylglycerol (n-C18:2)  (cytosol)
   Genes: PCC8801_3612

45. glycerol-3-phosphate acyltransferase (C18:3) (G3P_AT183), EC 2.3.1.15
   Glycerol-3-phosphate + alpha-Linolenoyl-ACP → ACP + 1-octadec-9-12-15-trienoyl-sn-glycerol 3-phosphate  (cytosol)
   Genes: PCC8801_2827

46. Linolenoyl-G3P O-acyltransferase (n-C18:3) (AG3P_OAT183), EC 2.3.1.51
   alpha-Linolenoyl-ACP + 1-octadec-9-12-15-trienoyl-sn-glycerol 3-phosphate → ACP + 1,2-dioctadec-9-12-15-trienoyl-sn-glycerol 3-phosphate  (cytosol)
   Genes: PCC8801_1274

47. CDP-diacylglycerol synthetase (n-C18:3) (CDGS_183), EC 2.7.7.41
   CTP + 1,2-dioctadec-9-12-15-trienoyl-sn-glycerol 3-phosphate → PPi + CDP-1,2-dioctadec-9-12-15-trienoylglycerol  (cytosol)
   Genes: PCC8801_2232

48. Phosphatidylglycerol synthase (n-C16:0) (PGPS_183), EC 2.7.8.5
   Glycerol-3-phosphate + CDP-1,2-dioctadec-9-12-15-trienoylglycerol → Phosphatidylglycerophosphate (dioctadec-9-12-15-trienoyl, n-C18:3) + CMP  (cytosol)
   Genes: PCC8801_3833

49. phosphatidylglycerol phosphate phosphatase (n-C18:3) (PGP_Phos183), EC 3.1.3.27
   H2O + Phosphatidylglycerophosphate (dioctadec-9-12-15-trienoyl, n-C18:3) → H+ + Phosphate + Phosphatidylglycerol (dioctadec-9-12-15-trienoyl, n-C18:3)  (cytosol)
   Genes: PCC8801_0746

50. Phosphatidate phosphatase (n-C18:3) (P_Phos183), EC 3.1.3.4
   H2O + 1,2-dioctadec-9-12-15-trienoyl-sn-glycerol 3-phosphate → H+ + Phosphate + cp_DaLGl  (cytosol)
   Genes: PCC8801_4382

51. diacylglycerol kinase (n-C18:3) (DAGK183), EC 2.7.1.107
   ATP + cp_DaLGl → ADP + 1,2-dioctadec-9-12-15-trienoyl-sn-glycerol 3-phosphate  (cytosol)
   Genes: PCC8801_2274

52. Galactosyltransferase (n-C18:3) (GaT_183), EC 2.4.1.6
   UDP-galactose + cp_DaLGl → H+ + UDP + 1,2-Diacyl-3-beta-D-galactosyl-sn-glycerol (n-C18:3)  (cytosol)
   Genes: PCC8801_2385

53. Digalactosyldiacylglycerol synthase (n-C18:3) (DGaS_183), EC 2.4.1.241
   UDP-galactose + 1,2-Diacyl-3-beta-D-galactosyl-sn-glycerol (n-C18:3) → UDP + Digalactosyl-diacylglycerol(n-C18:3)  (cytosol)
   Genes: PCC8801_2385

54. Sulfoquinovosyltransferase (n-C18:3) (SQVT_183), EC 2.4.1.-
   H2O + UDP-6-sulfoquinovose + cp_DaLGl → H+ + UDP + Sulfoquinovosyldiacylglycerol (n-C18:3)  (cytosol)
   Genes: PCC8801_3612

55. glycerol-3-phosphate acyltransferase (C14:0) (rxn08547), EC 2.3.1.15
   Myristoyl-ACP + Glycerol-3-phosphate → ACP + 1-tetradecanoyl-sn-glycerol 3-phosphate  (cytosol)
   Genes: PCC8801_2827

56. 1-tetradecanoyl-sn-glycerol 3-phosphate O-acyltransferase (n-C14:0) (rxn08084), EC 2.3.1.51
   Myristoyl-ACP + 1-tetradecanoyl-sn-glycerol 3-phosphate → ACP + 1,2-ditetradecanoyl-sn-glycerol 3-phosphate  (cytosol)
   Genes: PCC8801_1274

57. CDP-diacylglycerol synthetase (n-C14:0) (rxn08307), EC 2.7.7.41
   CTP + 1,2-ditetradecanoyl-sn-glycerol 3-phosphate ⇌ PPi + CDP-1,2-ditetradecanoylglycerol  (cytosol)
   Genes: PCC8801_2232

58. Phosphatidylglycerol synthase (n-C14:0) (rxn09109), EC 2.7.8.5
   Glycerol-3-phosphate + CDP-1,2-ditetradecanoylglycerol ⇌ CMP + Phosphatidylglycerophosphate ditetradecanoyl  (cytosol)
   Genes: PCC8801_3833

59. phosphatidylglycerol phosphate phosphatase (n-C14:0) (rxn09102), EC 3.1.3.27
   H2O + Phosphatidylglycerophosphate ditetradecanoyl → H+ + Phosphate + Phosphatidylglycerol ditetradecanoyl  (cytosol)
   Genes: PCC8801_0746

60. Phosphatidate phosphatase (n-C14:0) (rxn09063), EC 3.1.3.4
   H2O + 1,2-ditetradecanoyl-sn-glycerol 3-phosphate → H+ + Phosphate + 1,2-Diacyl-sn-glycerol ditetradecanoyl  (cytosol)
   Genes: PCC8801_4382

61. Galactosyltransferase (n-C14:0) (GaT_140), EC 2.4.1.6
   UDP-galactose + 1,2-Diacyl-sn-glycerol ditetradecanoyl → H+ + UDP + 1,2-Diacyl-3-beta-D-galactosyl-sn-glycerol (n-C14)  (cytosol)
   Genes: PCC8801_2385

62. Digalactosyldiacylglycerol synthase (n-C14:0) (DGaS_140), EC 2.4.1.241
   UDP-galactose + 1,2-Diacyl-3-beta-D-galactosyl-sn-glycerol (n-C14) → UDP + Digalactosyl-diacylglycerol(n-C14)  (cytosol)
   Genes: PCC8801_2385

63. diacylglycerol kinase (n-C14:0) (rxn08295), EC 2.7.1.107
   ATP + 1,2-Diacyl-sn-glycerol ditetradecanoyl → ADP + 1,2-ditetradecanoyl-sn-glycerol 3-phosphate  (cytosol)
   Genes: PCC8801_2274

64. Sulfoquinovosyltransferase (n-C14:0) (SQVT_140), EC 2.4.1.-
   H2O + UDP-6-sulfoquinovose + 1,2-Diacyl-sn-glycerol ditetradecanoyl → H+ + UDP + Sulfoquinovosyldiacylglycerol (n-C14:0)  (cytosol)
   Genes: PCC8801_3612

65. myristoyl-1-acylglycerol-3-phosphate O-acyltransferase (rxn10212), EC 2.3.1.51
   1-tetradecanoyl-sn-glycerol 3-phosphate + Myristoyl-CoA → CoA + 1,2-ditetradecanoyl-sn-glycerol 3-phosphate  (cytosol)
   Genes: PCC8801_1274

66. Lysophospholipase L1 (2-acylglycerophosphotidate, n-C14:0) (periplasm) (rxn08797), EC 3.1.1.5
   H2O + 1-tetradecanoyl-sn-glycerol 3-phosphate ⇌ H+ + Glycerol-3-phosphate + Myristic acid  (cytosol)
   Genes: PCC8801_3417

67. glycerol-3-phosphate acyltransferase (C16:0) (rxn08549), EC 2.3.1.15
   hexadecanoyl-acp + Glycerol-3-phosphate → ACP + 1-hexadecanoyl-sn-glycerol 3-phosphate  (cytosol)
   Genes: PCC8801_2827

68. 1-hexadecanoyl-sn-glycerol 3-phosphate O-acyltransferase (n-C16:0) (rxn08086), EC 2.3.1.51
   hexadecanoyl-acp + 1-hexadecanoyl-sn-glycerol 3-phosphate → ACP + 1,2-dihexadecanoyl-sn-glycerol 3-phosphate  (cytosol)
   Genes: PCC8801_1274

69. CDP-diacylglycerol synthetase (n-C16:0) (rxn08309), EC 2.7.7.41
   CTP + 1,2-dihexadecanoyl-sn-glycerol 3-phosphate → PPi + CDP-1,2-dihexadecanoylglycerol  (cytosol)
   Genes: PCC8801_2232

70. Phosphatidylglycerol synthase (n-C16:0) (rxn09111), EC 2.7.8.5
   Glycerol-3-phosphate + CDP-1,2-dihexadecanoylglycerol → CMP + Phosphatidylglycerophosphate dihexadecanoyl  (cytosol)
   Genes: PCC8801_3833

71. phosphatidylglycerol phosphate phosphatase (n-C16:0) (rxn09104), EC 3.1.3.27
   H2O + Phosphatidylglycerophosphate dihexadecanoyl → H+ + Phosphate + Phosphatidylglycerol dihexadecanoyl  (cytosol)
   Genes: PCC8801_0746

72. Phosphatidate phosphatase (n-C16:0) (rxn09065), EC 3.1.3.4
   H2O + 1,2-dihexadecanoyl-sn-glycerol 3-phosphate → H+ + Phosphate + 1,2-Diacyl-sn-glycerol dihexadecanoyl  (cytosol)
   Genes: PCC8801_4382

73. Galactosyltransferase (n-C16:0) (GaT_160), EC 2.4.1.6
   UDP-galactose + 1,2-Diacyl-sn-glycerol dihexadecanoyl → H+ + UDP + 1,2-Diacyl-3-beta-D-galactosyl-sn-glycerol (n-C16)  (cytosol)
   Genes: PCC8801_2385

74. Digalactosyldiacylglycerol synthase (n-C16:0) (DGaS_160), EC 2.4.1.241
   UDP-galactose + 1,2-Diacyl-3-beta-D-galactosyl-sn-glycerol (n-C16) → UDP + Digalactosyl-diacylglycerol(n-C16)  (cytosol)
   Genes: PCC8801_2385

75. diacylglycerol kinase (n-C16:0) (rxn08297), EC 2.7.1.107
   ATP + 1,2-Diacyl-sn-glycerol dihexadecanoyl → ADP + 1,2-dihexadecanoyl-sn-glycerol 3-phosphate  (cytosol)
   Genes: PCC8801_2274

76. Sulfoquinovosyltransferase (n-C16:0) (SQVT_160), EC 2.4.1.-
   H2O + UDP-6-sulfoquinovose + 1,2-Diacyl-sn-glycerol dihexadecanoyl → H+ + UDP + Sulfoquinovosyldiacylglycerol (n-C16:0)  (cytosol)
   Genes: PCC8801_3612

77. Lysophospholipase L1 (2-acylglycerophosphotidate, n-C16:0) (periplasm) (rxn08799), EC 3.1.1.5
   H2O + 1-hexadecanoyl-sn-glycerol 3-phosphate ⇌ H+ + Glycerol-3-phosphate + Palmitate  (cytosol)
   Genes: PCC8801_3417

78. glycerol-3-phosphate acyltransferase (C18:0) (rxn08551_mod), EC 2.3.1.15
   Stearoyl-[acyl-carrier protein] + Glycerol-3-phosphate → ACP + 1-octadecanoyl-sn-glycerol 3-phosphate  (cytosol)
   Genes: PCC8801_2827

79. 1-octadecanoyl-sn-glycerol 3-phosphate O-acyltransferase (n-C18:0) (rxn08088_mod), EC 2.3.1.51
   Stearoyl-[acyl-carrier protein] + 1-octadecanoyl-sn-glycerol 3-phosphate → ACP + 1,2-dioctadecanoyl-sn-glycerol 3-phosphate  (cytosol)
   Genes: PCC8801_1274

80. CDP-diacylglycerol synthetase (n-C18:0) (rxn08311), EC 2.7.7.41
   CTP + 1,2-dioctadecanoyl-sn-glycerol 3-phosphate → PPi + CDP-1,2-dioctadecanoylglycerol  (cytosol)
   Genes: PCC8801_2232

81. Phosphatidylglycerol synthase (n-C18:0) (rxn09113), EC 2.7.8.5
   Glycerol-3-phosphate + CDP-1,2-dioctadecanoylglycerol → CMP + Phosphatidylglycerophosphate dioctadecanoyl  (cytosol)
   Genes: PCC8801_3833

82. phosphatidylglycerol phosphate phosphatase (n-C18:0) (rxn09106), EC 3.1.3.27
   H2O + Phosphatidylglycerophosphate dioctadecanoyl → H+ + Phosphate + Phosphatidylglycerol dioctadecanoyl  (cytosol)
   Genes: PCC8801_0746

83. Phosphatidate phosphatase (n-C18:0) (rxn09067), EC 3.1.3.4
   H2O + 1,2-dioctadecanoyl-sn-glycerol 3-phosphate → H+ + Phosphate + 1,2-Diacyl-sn-glycerol dioctadecanoyl  (cytosol)
   Genes: PCC8801_4382

84. Galactosyltransferase (n-C18:0) (GaT_180), EC 2.4.1.6
   UDP-galactose + 1,2-Diacyl-sn-glycerol dioctadecanoyl → H+ + UDP + 1,2-Diacyl-3-beta-D-galactosyl-sn-glycerol (n-C18:0)  (cytosol)
   Genes: PCC8801_2385

85. Digalactosyldiacylglycerol synthase (n-C18:0) (DGaS_180), EC 2.4.1.241
   UDP-galactose + 1,2-Diacyl-3-beta-D-galactosyl-sn-glycerol (n-C18:0) → UDP + Digalactosyl-diacylglycerol(n-C18:0)  (cytosol)
   Genes: PCC8801_2385

86. diacylglycerol kinase (n-C18:0) (rxn08299), EC 2.7.1.107
   ATP + 1,2-Diacyl-sn-glycerol dioctadecanoyl → ADP + 1,2-dioctadecanoyl-sn-glycerol 3-phosphate  (cytosol)
   Genes: PCC8801_2274

87. Sulfoquinovosyltransferase (n-C18:0) (SQVT_180), EC 2.4.1.-
   H2O + UDP-6-sulfoquinovose + 1,2-Diacyl-sn-glycerol dioctadecanoyl → H+ + UDP + Sulfoquinovosyldiacylglycerol (n-C18:0)  (cytosol)
   Genes: PCC8801_3612

88. Lysophospholipase L1 (2-acylglycerophosphotidate, n-C18:0) (periplasm) (rxn08801), EC 3.1.1.5
   H2O + 1-octadecanoyl-sn-glycerol 3-phosphate ⇌ H+ + Glycerol-3-phosphate + ocdca  (cytosol)
   Genes: PCC8801_3417

89. glycerol-3-phosphate acyltransferase (C18:1) (rxn08552), EC 2.3.1.15
   Octadecenoyl-ACP + Glycerol-3-phosphate → ACP + 1-octadec-11-enoyl-sn-glycerol 3-phosphate  (cytosol)
   Genes: PCC8801_2827

90. 1-octadec-7-enoyl-sn-glycerol 3-phosphate O-acyltransferase (n-C18:1) (rxn08089), EC 2.3.1.51
   Octadecenoyl-ACP + 1-octadec-11-enoyl-sn-glycerol 3-phosphate → ACP + 1,2-dioctadec-11-enoyl-sn-glycerol 3-phosphate  (cytosol)
   Genes: PCC8801_1274

91. CDP-diacylglycerol synthetase (n-C18:1) (rxn08312), EC 2.7.7.41
   CTP + 1,2-dioctadec-11-enoyl-sn-glycerol 3-phosphate → PPi + CDP-1,2-dioctadec-11-enoylglycerol  (cytosol)
   Genes: PCC8801_2232

92. Phosphatidylglycerol synthase (n-C18:1) (rxn09114), EC 2.7.8.5
   Glycerol-3-phosphate + CDP-1,2-dioctadec-11-enoylglycerol → CMP + Phosphatidylglycerophosphate dioctadec-11-enoyl  (cytosol)
   Genes: PCC8801_3833

93. phosphatidylglycerol phosphate phosphatase (n-C18:1) (rxn09107), EC 3.1.3.27
   H2O + Phosphatidylglycerophosphate dioctadec-11-enoyl → H+ + Phosphate + Phosphatidylglycerol dioctadec-11-enoyl  (cytosol)
   Genes: PCC8801_0746

94. Phosphatidate phosphatase (n-C18:1) (rxn09068), EC 3.1.3.4
   H2O + 1,2-dioctadec-11-enoyl-sn-glycerol 3-phosphate → H+ + Phosphate + 1,2-Diacyl-sn-glycerol dioctadec-11-enoyl  (cytosol)
   Genes: PCC8801_4382

95. Galactosyltransferase (n-C18:1) (GaT_181), EC 2.4.1.6
   UDP-galactose + 1,2-Diacyl-sn-glycerol dioctadec-11-enoyl → H+ + UDP + 1,2-Diacyl-3-beta-D-galactosyl-sn-glycerol (n-C18:1)  (cytosol)
   Genes: PCC8801_2385

96. Digalactosyldiacylglycerol synthase (n-C18:1) (DGaS_181), EC 2.4.1.241
   UDP-galactose + 1,2-Diacyl-3-beta-D-galactosyl-sn-glycerol (n-C18:1) → UDP + Digalactosyl-diacylglycerol(n-C18:1)  (cytosol)
   Genes: PCC8801_2385

97. diacylglycerol kinase (n-C18:1) (rxn08300), EC 2.7.1.107
   ATP + 1,2-Diacyl-sn-glycerol dioctadec-11-enoyl → ADP + 1,2-dioctadec-11-enoyl-sn-glycerol 3-phosphate  (cytosol)
   Genes: PCC8801_2274

98. Sulfoquinovosyltransferase (n-C18:1) (SQVT_181), EC 2.4.1.-
   H2O + UDP-6-sulfoquinovose + 1,2-Diacyl-sn-glycerol dioctadec-11-enoyl → H+ + UDP + Sulfoquinovosyldiacylglycerol (n-C18:1)  (cytosol)
   Genes: PCC8801_3612

99. Lysophospholipase L1 (2-acylglycerophosphotidate, n-C18:1) (periplasm) (rxn08802), EC 3.1.1.5
   H2O + 1-octadec-11-enoyl-sn-glycerol 3-phosphate ⇌ H+ + Glycerol-3-phosphate + octadecenoate  (cytosol)
   Genes: PCC8801_3417

100. myristoyl-glycerol-3-phosphate O-acyltransferase (rxn10203), EC 2.3.1.15
   Glycerol-3-phosphate + Myristoyl-CoA → CoA + 1-tetradecanoyl-sn-glycerol 3-phosphate  (cytosol)
   Genes: PCC8801_1806 and PCC8801_2827

101. Lysophospholipase L1 (2-acylglycerophosphotidate, n-C12:0) (periplasm) (rxn08796), EC 3.1.1.5
   H2O + 1-dodecanoyl-sn-glycerol 3-phosphate ⇌ H+ + Glycerol-3-phosphate + ddca  (cytosol)
   Genes: PCC8801_3417

102. Lysophospholipase L2 (2-acylglycerophosphotidate, n-C12:0) (rxn08817), EC 3.1.1.5
   H2O + 2-dodecanoyl-sn-glycerol 3-phosphate ⇌ H+ + Glycerol-3-phosphate + ddca  (cytosol)
   Genes: PCC8801_3417

103. Lysophospholipase L2 (2-acylglycerophosphotidate, n-C14:0) (rxn08818), EC 3.1.1.5
   H2O + 2-tetradecanoyl-sn-glycerol 3-phosphate ⇌ H+ + Glycerol-3-phosphate + Myristic acid  (cytosol)
   Genes: PCC8801_3417

104. Lysophospholipase L2 (2-acylglycerophosphotidate, n-C16:0) (rxn08820), EC 3.1.1.5
   H2O + 2-hexadecanoyl-sn-glycerol 3-phosphate ⇌ H+ + Glycerol-3-phosphate + Palmitate  (cytosol)
   Genes: PCC8801_3417